Glycolysis/Gluconeogenesis in Bacteroides thetaiotaomicron VPI-5482
Subsystem of modelJoint_HS_ALL_c400 (opencobra/cobratoolbox), a genome-scale metabolic model of Bacteroides thetaiotaomicron VPI-5482. It holds 161 reactions and 290 genes.

- BT2pg <-> BTh2o + BTpep in the cytosol. enolase, encoded by BT_4572.
- BTh2o + BTfdp -> BTpi + BTf6p in the cytosol. fructose-bisphosphatase, encoded by BT_1228.
- BTg6p-B <-> BTf6p in the cytosol. beta-D-Glucose 6-phosphate ketol-isomerase, encoded by BT_2124.
- BTatp + BTf6p -> BTh + BTadp + BTfdp in the cytosol. phosphofructokinase, encoded by BT_1102 or BT_2062 or BT_3356.
- BTatp + BT3pg <-> BTadp + BT13dpg in the cytosol. phosphoglycerate kinase, encoded by BT_1672.
- BTpi + BTnad + BTg3p <-> BTh + BTnadh + BT13dpg in the cytosol. glyceraldehyde-3-phosphate dehydrogenase, encoded by BT_4263.
- BTh + BTpyr + BTlpam -> BTco2 + BTadhlam in the cytosol. pyruvate dehydrogenase (lipoamide), encoded by BT_0311.
- BTcoa + BTadhlam <-> BTaccoa + BTdhlam in the cytosol. pyruvate dehydrogenase (dihydrolipoamide) reversible, encoded by BT_0311.
- BTnad + BTdhlam <-> BTh + BTnadh + BTlpam in the cytosol. Pyruvate dehydrogenase (dihydrolipoamide dehydrogenase) reversible, encoded by BT_0309 or BT_1542 or BT_3186.
- BTh + BTadp + BTpep -> BTpyr + BTatp in the cytosol. pyruvate kinase, encoded by BT_2841.
- BTcoa + BTatp + BTac -> BTaccoa + BTamp + BTppi in the cytosol. acetyl-CoA synthetase, encoded by BT_2924.
- BTppi + BTf6p -> BTh + BTpi + BTfdp in the cytosol. Pyrophosphate--fructose 6-phosphate 1-phosphotransferase, beta subunit (EC 2.7.1.90), encoded by BT_0307.
- BTfdp <-> BTdhap + BTg3p in the cytosol. fructose-bisphosphate aldolase, encoded by BT_1106 or BT_1659 or BT_1691.
- BTdhap <-> BTg3p in the cytosol. triose-phosphate isomerase, encoded by BT_3929.
- BTpyr + BTpi + BTatp -> BTh + BTpep + BTamp + BTppi in the cytosol. Pyruvate phosphate dikinase, encoded by BT_0644.
- BTcoa + BTatp + BTppa -> BTamp + BTppi + BTppcoa in the cytosol. acetyl-CoA synthase (propionate), encoded by BT_2924.
- BTatp + BTglc-D -> BTh + BTadp + BTg6p in the cytosol. hexokinase (D-glucose:ATP), encoded by BT_2430 or BT_2493 or BT_4654.
- BTg6p <-> BTg6p-B in the cytosol. alpha-D-Glucose 6-phosphate ketol-isomerase, encoded by BT_2124.
- BTg1p-B <-> BTg6p-B in the cytosol. phosphoglucomutase, encoded by BT_2127.
- BTg6p <-> BTf6p in the cytosol. glucose-6-phosphate isomerase, encoded by BT_2124.
- BTg1p <-> BTg6p in the cytosol. phosphoglucomutase, encoded by BT_1548 or BT_3950.
- BTatp + BTglc-bD -> BTh + BTadp + BTg6p-B in the cytosol. ATPD-glucose 6-phosphotransferase, encoded by BT_2430 or BT_2493 or BT_4654.
- BT2pg <-> BT3pg in the cytosol. phosphoglycerate mutase, encoded by BT_1105 or BT_1660 or BT_3419.
- FP2pg <-> FPh2o + FPpep in the cytosol. enolase, encoded by FAEPRAA2165_01075.
- FPh + FPadp + FPpep -> FPatp + FPpyr in the cytosol. pyruvate kinase, encoded by FAEPRAA2165_00967 or FAEPRAA2165_02215.
- FPh + FPatp + FPg1p -> FPppi + FPadpglc in the cytosol. glucose-1-phosphate adenylyltransferase, encoded by FAEPRAA2165_00717 and FAEPRAA2165_00718.
- FPadpglc -> FPh + FPadp + FPglycogen in the cytosol. glycogen synthase (ADPGlc), encoded by FAEPRAA2165_00716.
- FPatp + FP3pg <-> FPadp + FP13dpg in the cytosol. phosphoglycerate kinase, encoded by FAEPRAA2165_00971.
- FPpi + FPnad + FPg3p <-> FPh + FPnadh + FP13dpg in the cytosol. glyceraldehyde-3-phosphate dehydrogenase, encoded by FAEPRAA2165_00996.
- FPatp + FPglc-D -> FPh + FPg6p + FPadp in the cytosol. hexokinase (D-glucose:ATP), encoded by FAEPRAA2165_02443 or FAEPRAA2165_02587.
- FPg6p <-> FPg6p-B in the cytosol. alpha-D-Glucose 6-phosphate ketol-isomerase, encoded by FAEPRAA2165_01712.
- FPg6p-B <-> FPf6p in the cytosol. beta-D-Glucose 6-phosphate ketol-isomerase, encoded by FAEPRAA2165_01712.
- FPatp + FPf6p -> FPh + FPadp + FPfdp in the cytosol. phosphofructokinase, encoded by FAEPRAA2165_02357 and FAEPRAA2165_02358 or FAEPRAA2165_02475 and FAEPRAA2165_02477 or FAEPRAA2165_03485.
- FPfdp <-> FPdhap + FPg3p in the cytosol. fructose-bisphosphate aldolase, encoded by FAEPRAA2165_03016.
- FPf1p <-> FPglyald + FPdhap in the cytosol. D-Fructose 1-phosphate D-glyceraldehyde-3-phosphate-lyase, encoded by FAEPRAA2165_03016.
- FPdhap <-> FPg3p in the cytosol. triose-phosphate isomerase, encoded by FAEPRAA2165_00970.
- FPg6p <-> FPf6p in the cytosol. glucose-6-phosphate isomerase, encoded by FAEPRAA2165_01712.
- FPg1p-B <-> FPg6p-B in the cytosol. phosphoglucomutase, encoded by FAEPRAA2165_01951.
- FPg1p <-> FPg6p in the cytosol. phosphoglucomutase, encoded by FAEPRAA2165_01951.
- FPatp + FPglc-bD -> FPh + FPadp + FPg6p-B in the cytosol. ATPD-glucose 6-phosphotransferase, encoded by FAEPRAA2165_02443 or FAEPRAA2165_02587.
- FPpi + FPatp + FPpyr -> FPh + FPpep + FPamp + FPppi in the cytosol. Pyruvate,phosphate dikinase., encoded by FAEPRAA2165_00660.
- FP2pg <-> FP3pg in the cytosol. phosphoglycerate mutase, encoded by FAEPRAA2165_00304 or FAEPRAA2165_00969 or FAEPRAA2165_00394.
- EC2pg <-> ECh2o + ECpep in the cytosol. enolase, encoded by b2779.
- ECfdp + ECh2o -> ECf6p + ECpi in the cytosol. fructose-bisphosphatase, encoded by (b4232) or (b3925) or (b0766).
- ECf6p <-> ECdha + ECg3p in the cytosol. fructose 6-phosphate aldolase, encoded by (b0825) or (b3946).
- ECfdp <-> ECdhap + ECg3p in the cytosol. fructose-bisphosphate aldolase, encoded by (b2097) or (b2925) or (b1773).
- ECdhap <-> ECg3p in the cytosol. triose-phosphate isomerase, encoded by b3919.
- ECg3p + ECnad + ECpi <-> EC13dpg + ECh + ECnadh in the cytosol. glyceraldehyde-3-phosphate dehydrogenase, encoded by b1779.
- EC3pg + ECatp <-> EC13dpg + ECadp in the cytosol. phosphoglycerate kinase, encoded by b2926.
- ECadp + ECh + ECpep -> ECatp + ECpyr in the cytosol. pyruvate kinase, encoded by (b1854) or (b1676).
- ECatp + ECg1p + ECh -> ECadpglc + ECppi in the cytosol. glucose-1-phosphate adenylyltransferase, encoded by b3430.
- ECadpglc -> ECadp + ECglycogen + ECh in the cytosol. glycogen synthase (ADPGlc), encoded by b3429.
- ECglycogen -> ECbglycogen in the cytosol. 1,4-alpha-glucan branching enzyme (glycogen -> bglycogen), encoded by b3432.
- ECbglycogen + ECpi -> ECg1p in the cytosol. glycogen phosphorylase, encoded by (b3428) or (b3417).
- ECbglycogen -> ECglycogen in the cytosol. glycogen debranching enzyme (bglycogen -> glycogen), encoded by b3431.
- ECglycogen + ECpi -> ECg1p in the cytosol. glycogen phosphorylase, encoded by (b3428) or (b3417).
- ECatp + ECglc-D -> ECadp + ECg6p + ECh in the cytosol. hexokinase (D-glucose:ATP), encoded by b2388.
- ECg6p + ECh2o -> ECglc-D + ECpi in the cytosol. glucose-6-phosphate phosphatase, encoded by b0822.
- ECg6p <-> ECf6p in the cytosol. glucose-6-phosphate isomerase, encoded by b4025.
- ECatp + ECf6p -> ECadp + ECfdp + ECh in the cytosol. phosphofructokinase, encoded by (b3916) or (b1723).
- ECatp + ECh2o + ECpyr -> ECamp + 2 ECh + ECpep + ECpi in the cytosol. phosphoenolpyruvate synthase, encoded by b1702.
- ECcoa + ECnad + ECpyr -> ECaccoa + ECco2 + ECnadh in the cytosol. pyruvate dehydrogenase, encoded by b0114 and b0115 and b0116.
- ECg1p + ECh2o -> ECglc-D + ECpi in the compartment p. Glucose-1-phosphatase, encoded by (b1002) or (b3885) or (b3697).
- EC2pg <-> EC3pg in the cytosol. phosphoglycerate mutase, encoded by (b3612) or (b4395) or (b0755).
- KP2pg <-> KPh2o + KPpep in the cytosol. enolase, encoded by KPN_03123.
- KPh2o + KPfdp -> KPpi + KPf6p in the cytosol. fructose-bisphosphatase, encoded by KPN_04626 or KPN_04001.
- KPf6p <-> KPg3p + KPdha in the cytosol. fructose 6-phosphate aldolase, encoded by KPN_04242.
- KPfdp <-> KPdhap + KPg3p in the cytosol. fructose-bisphosphate aldolase, encoded by KPN_03354 or KPN_02549.
- KPdhap <-> KPg3p in the cytosol. triose-phosphate isomerase, encoded by KPN_04005 or KPN_01120.
- KPnad + KPpi + KPg3p <-> KPh + KPnadh + KP13dpg in the cytosol. glyceraldehyde-3-phosphate dehydrogenase, encoded by KPN_01197.
- KPatp + KP3pg <-> KPadp + KP13dpg in the cytosol. phosphoglycerate kinase, encoded by KPN_03355.
- KPh + KPadp + KPpep -> KPatp + KPpyr in the cytosol. pyruvate kinase, encoded by KPN_02369 or KPN_01093 or KPN_02133.
- KPh + KPatp + KPg1p -> KPppi + KPadpglc in the cytosol. glucose-1-phosphate adenylyltransferase, encoded by KPN_03796.
- KPadpglc -> KPh + KPadp + KPglycogen in the cytosol. glycogen synthase (ADPGlc), encoded by KPN_03795.
- KPglycogen -> KPbglycogen in the cytosol. 1,4-alpha-glucan branching enzyme (glycogen -> bglycogen), encoded by KPN_03798.
- KPpi + KPbglycogen -> KPg1p in the cytosol. glycogen phosphorylase, encoded by KPN_03794 or KPN_03787.
- KPbglycogen -> KPglycogen in the cytosol. glycogen debranching enzyme (bglycogen -> glycogen), encoded by KPN_03797.
- KPpi + KPglycogen -> KPg1p in the cytosol. glycogen phosphorylase, encoded by KPN_03787 or KPN_03794.
- KPatp + KPglc-D -> KPh + KPadp + KPg6p in the cytosol. hexokinase (D-glucose:ATP), encoded by KPN_02738.
- KPh2o + KPg6p -> KPpi + KPglc-D in the cytosol. glucose-6-phosphate phosphatase, encoded by KPN_00856.
- KPg6p <-> KPf6p in the cytosol. glucose-6-phosphate isomerase, encoded by KPN_04413.
- KPatp + KPf6p -> KPh + KPadp + KPfdp in the cytosol. phosphofructokinase, encoded by KPN_04223 or KPN_02183.
- KPh2o + KPatp + KPpyr -> 2 KPh + KPpi + KPamp + KPpep in the cytosol. phosphoenolpyruvate synthase, encoded by KPN_02160.
- KPnad + KPcoa + KPpyr -> KPnadh + KPco2 + KPaccoa in the cytosol. pyruvate dehydrogenase, encoded by KPN_00120 and KPN_00118 and KPN_00119.
- KPh2o + KPg1p -> KPpi + KPglc-D in the compartment p. Glucose-1-phosphatase, encoded by KPN_01027.
- KP2pg <-> KP3pg in the cytosol. phosphoglycerate mutase, encoded by KPN_00768 or KPN_04850 or KPN_03956.
- ES2pg <-> ESh2o + ESpep in the cytosol. enolase, encoded by ECs3639.
- ESfdp + ESh2o -> ESf6p + ESpi in the cytosol. fructose-bisphosphatase, encoded by (ECs5209) or (ECs4850) or (ECs0794).
- ESf6p <-> ESdha + ESg3p in the cytosol. fructose 6-phosphate aldolase, encoded by (ECs0903) or (ECs4875).
- ESfdp <-> ESdhap + ESg3p in the cytosol. fructose-bisphosphate aldolase, encoded by (ECs2900) or (ECs3796) or (ECs2482).
- ESdhap <-> ESg3p in the cytosol. triose-phosphate isomerase, encoded by ECs4844.
- ESg3p + ESnad + ESpi <-> ES13dpg + ESh + ESnadh in the cytosol. glyceraldehyde-3-phosphate dehydrogenase, encoded by ECs5008.
- ES3pg + ESatp <-> ES13dpg + ESadp in the cytosol. phosphoglycerate kinase, encoded by ECs3797.
- ESadp + ESh + ESpep -> ESatp + ESpyr in the cytosol. pyruvate kinase, encoded by (ECs2564) or (ECs2383).
- ESatp + ESg1p + ESh -> ESadpglc + ESppi in the cytosol. glucose-1-phosphate adenylyltransferase, encoded by ECs4275.
- ESadpglc -> ESadp + ESglycogen + ESh in the cytosol. glycogen synthase (ADPGlc), encoded by ECs4274.
- ESglycogen -> ESbglycogen in the cytosol. 1,4-alpha-glucan branching enzyme (glycogen -> bglycogen), encoded by ECs4277.
- ESbglycogen + ESpi -> ESg1p in the cytosol. glycogen phosphorylase, encoded by (ECs4273) or (ECs4259).
- ESbglycogen -> ESglycogen in the cytosol. glycogen debranching enzyme (bglycogen -> glycogen), encoded by ECs4276.
- ESglycogen + ESpi -> ESg1p in the cytosol. glycogen phosphorylase, encoded by (ECs4273) or (ECs4259).
- ESatp + ESglc-D -> ESadp + ESg6p + ESh in the cytosol. hexokinase (D-glucose:ATP), encoded by ECs3268.
- ESg6p + ESh2o -> ESglc-D + ESpi in the cytosol. glucose-6-phosphate phosphatase, encoded by ECs4425.
- ESg6p <-> ESf6p in the cytosol. glucose-6-phosphate isomerase, encoded by ECs5008.
- ESatp + ESf6p -> ESadp + ESfdp + ESh in the cytosol. phosphofructokinase, encoded by (ECs4841) or (ECs2429).
- ESatp + ESh2o + ESpyr -> ESamp + 2 ESh + ESpep + ESpi in the cytosol. phosphoenolpyruvate synthase, encoded by ECs4887.
- EScoa + ESnad + ESpyr -> ESaccoa + ESco2 + ESnadh in the cytosol. pyruvate dehydrogenase, encoded by ECs0118 and ECs0119 and ECs0120.
- ESg1p + ESh2o -> ESglc-D + ESpi in the compartment p. Glucose-1-phosphatase, encoded by (ECs1158) or (ECs4808) or (ECs4632).
- ES2pg <-> ES3pg in the cytosol. phosphoglycerate mutase, encoded by (ECs4490) or (ECs5353) or (ECs0783).
- EE2pg <-> EEh2o + EEpep in the cytosol. enolase, encoded by Z4094.
- EEfdp + EEh2o -> EEf6p + EEpi in the cytosol. fructose-bisphosphatase, encoded by (Z5842) or (Z5470) or (Z0936).
- EEf6p <-> EEdha + EEg3p in the cytosol. fructose 6-phosphate aldolase, encoded by (Z1048) or (Z5501).
- EEfdp <-> EEdhap + EEg3p in the cytosol. fructose-bisphosphate aldolase, encoded by (Z3260) or (Z4263) or (Z2811) or (Z4881).
- EEdhap <-> EEg3p in the cytosol. triose-phosphate isomerase, encoded by Z5464.
- EEg3p + EEnad + EEpi <-> EE13dpg + EEh + EEnadh in the cytosol. glyceraldehyde-3-phosphate dehydrogenase, encoded by Z2818.
- EE3pg + EEatp <-> EE13dpg + EEadp in the cytosol. phosphoglycerate kinase, encoded by Z4265.
- EEadp + EEh + EEpep -> EEatp + EEpyr in the cytosol. pyruvate kinase, encoded by (Z2906) or (Z2704).
- EEatp + EEg1p + EEh -> EEadpglc + EEppi in the cytosol. glucose-1-phosphate adenylyltransferase, encoded by Z4792.
- EEadpglc -> EEadp + EEglycogen + EEh in the cytosol. glycogen synthase (ADPGlc), encoded by Z4791.
- EEglycogen -> EEbglycogen in the cytosol. 1,4-alpha-glucan branching enzyme (glycogen -> bglycogen), encoded by Z4796.
- EEbglycogen + EEpi -> EEg1p in the cytosol. glycogen phosphorylase, encoded by (Z4790) or (Z4772).
- EEbglycogen -> EEglycogen in the cytosol. glycogen debranching enzyme (bglycogen -> glycogen), encoded by Z4794.
- EEglycogen + EEpi -> EEg1p in the cytosol. glycogen phosphorylase, encoded by (Z4790) or (Z4772).
- EEatp + EEglc-D -> EEadp + EEg6p + EEh in the cytosol. hexokinase (D-glucose:ATP), encoded by Z3654.
- EEg6p + EEh2o -> EEglc-D + EEpi in the cytosol. glucose-6-phosphate phosphatase, encoded by Z1044.
- EEg6p <-> EEf6p in the cytosol. glucose-6-phosphate isomerase, encoded by Z5623.
- EEatp + EEf6p -> EEadp + EEfdp + EEh in the cytosol. phosphofructokinase, encoded by (Z5460) or (Z2752).
- EEatp + EEh2o + EEpyr -> EEamp + 2 EEh + EEpep + EEpi in the cytosol. phosphoenolpyruvate synthase, encoded by Z2731.
- EEcoa + EEnad + EEpyr -> EEaccoa + EEco2 + EEnadh in the cytosol. pyruvate dehydrogenase, encoded by Z0124 and Z0125 and Z0126.
- EEg1p + EEh2o -> EEglc-D + EEpi in the compartment p. Glucose-1-phosphatase, encoded by (Z1421) or (Z5424) or (Z5188).
- EE2pg <-> EE3pg in the cytosol. phosphoglycerate mutase, encoded by (Z5039) or (Z5997) or (Z0925).
- HSnad + HSetoh -> HSh + HSnadh + HSacald in the cytosol. ALCD2if, encoded by (125.1 and 126.1) or (137872.1) or (125.1 and 124.1) or (127.1) or (130.1) or (284273.1) or (126.1) or (124.1) or (128.1) or (125.1) or (126.1) or (284273.2) or (131.1) or (126.1 and 124.1).
- HSh2o + HSnad + HSacald -> 2 HSh + HSnadh + HSac in the cytosol. ALDD2x, encoded by (218.1) or (501.1) or (8854.2) or (224.1) or (222.1) or (8854.1) or (221.1) or (216.1) or (8854.3) or (223.1) or (220.1).
- HSatp + HScoa + HSac -> HSamp + HSppi + HSaccoa in the cytosol. ACS, encoded by (65985.1) or (55902.2) or (55902.1).
- HS13dpg <-> HSh + HS23dpg in the cytosol. DPGM, encoded by (669.1) or (5223.1) or (5224.2) or (5224.1) or (669.2).
- HSh2o + HS23dpg -> HSpi + HS3pg in the cytosol. DPGase, encoded by (669.2) or (5223.1) or (5224.2) or (5224.1) or (669.1).
- HSatp + HS3pg <-> HSadp + HS13dpg in the cytosol. PGK, encoded by (5230.1) or (375056.1) or (5232.1).
- HSh2o + HS13dpg -> HSh + HSpi + HS3pg in the cytosol. ACYP, encoded by (112611.1) or (98.1) or (97.2) or (97.1).
- HS2pg <-> HS3pg in the cytosol. PGM, encoded by (669.1) or (5223.1) or (5224.2) or (5224.1) or (669.2).
- HSo2 + HSh + HSnadph + HSetoh -> 2 HSh2o + HSnadp + HSacald in the cytosol. ETOHMO, encoded by 1571.1.
- HSh2o + HSnadp + HSacald -> 2 HSh + HSnadph + HSac in the cytosol. ALDD2y, encoded by (223.1) or (221.1) or (218.1) or (8854.1) or (8854.3) or (222.1) or (8854.2) or (224.1).
- HSpi + HSnad + HSg3p <-> HSh + HSnadh + HS13dpg in the cytosol. GAPD, encoded by (2597.1) or (26330.1).
- HSnad + HSlac-L <-> HSh + HSpyr + HSnadh in the cytosol. LDH_L, encoded by (3945.1 and 3939.1) or (160287.1) or (3948.2) or (3939.1) or (3948.1) or (55293.1) or (3945.1) or (92483.1).
- HSh + HSadp + HSpep -> HSatp + HSpyr in the cytosol. PYK, encoded by (5315.2) or (5313.2) or (5315.3) or (5313.1) or (113452.1) or (5315.1).
- HSatp + HSglc-D -> HSh + HSadp + HSg6p in the cytosol. HEX1, encoded by (3098.3) or (80201.1) or (2645.3) or (3098.4) or (3099.1) or (2645.2) or (3098.5) or (2645.1) or (3098.1) or (3101.1) or (3098.2).
- HSg6p <-> HSf6p in the cytosol. PGI, encoded by 2821.1.
- HSatp + HSf6p -> HSh + HSadp + HSfdp in the cytosol. PFK, encoded by (5214.1) or (5211.2) or (5214.1 and 5211.1) or (5214.1 and 5213.1) or (5213.1) or (5214.1 and 5211.2) or (5211.1) or (5211.1 and 5213.1) or (5213.1 and 5211.2).
- HSfdp <-> HSdhap + HSg3p in the cytosol. FBA, encoded by (226.2) or (226.1) or (226.3) or (230.1) or (229.1).
- HSdhap <-> HSg3p in the cytosol. TPI, encoded by (7167.1) or (286016.1).
- HSh2o + HSfdp -> HSpi + HSf6p in the cytosol. FBP, encoded by (2203.1) or (8789.1).
- HSg1p <-> HSg6p in the cytosol. PGMT, encoded by (5236.1) or (55276.1).
- HS2pg <-> HSh2o + HSpep in the cytosol. ENO, encoded by (2023.1) or (2027.2) or (2027.1) or (2026.1).
- HSnadp + HSetoh -> HSh + HSnadph + HSacald in the cytosol. ALCD2yf, encoded by (10327.1) or (10327.2).
- HSh2o + HSnad + HSacald -> 2 HSh + HSnadh + HSac in the mitochondrion. ALDD2xm, encoded by (219.1) or (217.1).
- HScoa + HSatp + HSac -> HSaccoa + HSamp + HSppi in the mitochondrion. ACSm, encoded by 84532.1.
- HSh2o2 + HSetoh -> HSacald + 2 HSh2o in the compartment x. CAT2p, encoded by 847.1.
- HSfad [mitochondrion] + HSglyc3p [cytosol] -> HSfadh2 [mitochondrion] + HSdhap [cytosol]. G3PD2m, encoded by 2820.1.
- HScoa + HSnad + HSpyr -> HSnadh + HSco2 + HSaccoa in the mitochondrion. PDHm, encoded by (1738.1 and 8050.1) and (5161.1 and 5162.1) and (1737.1) or (1738.1 and 8050.1) and (5160.1 and 5162.1) and (1737.1).
- HSoaa + HSgtp -> HSco2 + HSpep + HSgdp in the cytosol. PEPCK, encoded by 5105.1.
- HSgtp + HSoaa -> HSco2 + HSgdp + HSpep in the mitochondrion. PEPCKm, encoded by 5106.1.
- HSh + HScbp + HSglc-D -> HSco2 + HSg6p + HSnh4 in the endoplasmic reticulum. CBPPer, encoded by (2538.1) or (57818.1) or (92579.1).
- HSh2o + HSg6p -> HSglc-D + HSpi in the endoplasmic reticulum. G6PPer, encoded by (57818.1) or (2538.1) or (92579.1).

Genes: BT_2924, BT_4572, BT_1106, BT_1659, BT_1691, BT_1228, BT_2124, BT_4263, BT_2430, BT_2493, BT_4654, BT_0311, BT_0309, BT_1542, BT_3186, BT_1102, BT_2062, BT_3356, BT_0307, BT_1672, BT_1105, BT_1660, BT_3419, BT_1548, BT_3950, BT_2127, BT_0644, BT_2841, BT_3929, FAEPRAA2165_01075, FAEPRAA2165_03016, FAEPRAA2165_01712, FAEPRAA2165_00996, FAEPRAA2165_00716, FAEPRAA2165_00717, FAEPRAA2165_00718, FAEPRAA2165_02443, FAEPRAA2165_02587, FAEPRAA2165_02357, FAEPRAA2165_02358, FAEPRAA2165_02475, FAEPRAA2165_02477, FAEPRAA2165_03485, FAEPRAA2165_00971, FAEPRAA2165_00304, FAEPRAA2165_00969, FAEPRAA2165_00394, FAEPRAA2165_01951, FAEPRAA2165_00660, FAEPRAA2165_00967, FAEPRAA2165_02215, FAEPRAA2165_00970, b2779, b0825, b3946, b2097, b2925, b1773, b4232, b3925, b0766, b1002, b3885, b3697, b0822, b1779, b3432, b3428, b3417, b3429, b3431, b3430, b2388, b0114, b0115, b0116, b3916, b1723, b4025, b2926, b3612, b4395, b0755, b1702, b1854, b1676, b3919, KPN_03123, KPN_04242, KPN_03354, KPN_02549, KPN_04626, KPN_04001, KPN_01027, KPN_00856, KPN_01197, KPN_03798, KPN_03787, KPN_03794, KPN_03795, KPN_03797, KPN_03796, KPN_02738, KPN_00120, KPN_00118, KPN_00119, KPN_04223, KPN_02183, KPN_04413, KPN_03355, KPN_00768, KPN_04850, KPN_03956, KPN_02160, KPN_02369, KPN_01093, KPN_02133, KPN_04005, KPN_01120, ECs3639, ECs0903, ECs4875, ECs2900, ECs3796, ECs2482, ECs5209, ECs4850, ECs0794, ECs1158, ECs4808, ECs4632, ECs4425, ECs5008, ECs4277, ECs4273, ECs4259, ECs4274, ECs4276, ECs4275, ECs3268, ECs0118, ECs0119, ECs0120, ECs4841, ECs2429, ECs3797, ECs4490, ECs5353, ECs0783, ECs4887, ECs2564, ECs2383, ECs4844, Z4094, Z1048, Z5501, Z3260, Z4263, Z2811, Z4881, Z5842, Z5470, Z0936, Z1421, Z5424, Z5188, Z1044, Z2818, Z4796, Z4790, Z4772, Z4791, Z4794, Z4792, Z3654, Z0124, Z0125, Z0126, Z5460, Z2752, Z5623, Z4265, Z5039, Z5997, Z0925, Z2731, Z2906, Z2704, Z5464, 65985.1, 55902.2, 55902.1, 84532.1, 112611.1, 98.1, 97.2, 97.1, 125.1, 126.1, 137872.1, 124.1, 127.1, 130.1, 284273.1, 128.1, 284273.2, 131.1, 10327.1, 10327.2, 218.1, 501.1, 8854.2, 224.1, 222.1, 8854.1, 221.1, 216.1, 8854.3, 223.1, 220.1, 219.1, 217.1, 847.1, 2538.1, 57818.1, 92579.1, 669.1, 5223.1, 5224.2, 5224.1, 669.2, 2023.1, 2027.2, 2027.1, 2026.1, 1571.1, 226.2, 226.1, 226.3, 230.1, 229.1, 2203.1, 8789.1, 2820.1, 2597.1, 26330.1, 3098.3, 80201.1, 2645.3, 3098.4, 3099.1, 2645.2, 3098.5, 2645.1, 3098.1, 3101.1, 3098.2, 3945.1, 3939.1, 160287.1, 3948.2, 3948.1, 55293.1, 92483.1, 1738.1, 8050.1, 5161.1, 5162.1, 1737.1, 5160.1, 5105.1, 5106.1, 5214.1, 5211.2, 5211.1, 5213.1, 2821.1, 5230.1, 375056.1, 5232.1, 5236.1, 55276.1, 5315.2, 5313.2, 5315.3, 5313.1, 113452.1, 5315.1, 7167.1, 286016.1